One subsystem of AGORA2 Campylobacter upsaliensis JV21, a genome-scale metabolic model of Campylobacter upsaliensis JV21, version 2.01: 4 reactions and 8 genes.

reaction | equation | compartment | EC | gene rule | PMID
D-Fructose 1-Phosphate D-Glyceraldehyde-3-Phosphate-Lyase | D-Fructose 1-phosphate <=> Dihydroxyacetone phosphate + D-Glyceraldehyde | cytosol | 4.1.2.13 | 888826.3.peg.1482 | -
GDP-D-Mannose Dehydratase | GDP-alpha-D-mannose(2-) => GDP-4-dehydro-6-deoxy-alpha-D-mannose(2-) + H2O | cytosol | 4.2.1.47 | 888826.3.peg.1038 and 888826.3.peg.1039 | -
GDP-L-Fucose Synthase | GDP-4-dehydro-6-deoxy-alpha-D-mannose(2-) + H+ + NADPH => GDP-L-fucose(2-) + NADP+ | cytosol | 1.1.1.271 | 888826.3.peg.1046 and 888826.3.peg.1048 and 888826.3.peg.1049 | -
Phosphomannomutase | D-Mannose 1-phosphate <=> D-Mannose 6-phosphate | cytosol | 5.4.2.8 | 888826.3.peg.1189 or 888826.3.peg.533 | -

Genes: 888826.3.peg.1482, 888826.3.peg.1046, 888826.3.peg.1048, 888826.3.peg.1049, 888826.3.peg.1038, 888826.3.peg.1039, 888826.3.peg.1189, 888826.3.peg.533

Subsystem: Fructose and mannose metabolism